Model Exported from COBRA Toolbox (emilpaulitz/PCM): Nucleotide metabolism
Organism: an organism or community that the file does not name
75 reactions and 13 genes.

1. N6-(1,2-dicarboxyethyl)AMP AMP-lyase (fumarate-forming) (R01083_EXP_1), EC 4.3.2.2
   adenylo-succinate + 1.83415 prot_G00200 => Adenosine 5-monophosphate + Fumarate  (chloroplast)
   Genes: ATN13_1G41600

2. ATP:AMP phosphotransferase (R00127), EC 2.7.4.3
   Adenosine 5-monophosphate + Adenosine 5-triphosphate + 0.0174127 prot_G01293 => 2 Adenosine 5-diphosphate  (chloroplast)
   Genes: ATN13_5G35800

3. ATP:AMP phosphotransferase (reversible) (R00127_REV), EC 2.7.4.3
   2 Adenosine 5-diphosphate + 0.0174127 prot_G01293 => Adenosine 5-monophosphate + Adenosine 5-triphosphate  (chloroplast)
   Genes: ATN13_5G35800

4. AMP aminohydrolase (R00181), EC 3.5.4.17, 3.5.4.6
   Adenosine 5-monophosphate + H2O, water + H+, proton + 0.447201 prot_standard => Inosine 5-Monophosphate + Ammonia  (chloroplast)
   Note: Evidence and GPR from Uniprot or BRENDA

5. IMP:NAD+ oxidoreductase (R01130), EC 1.1.1.205
   H2O, water + H+, proton + Inosine 5-Monophosphate + Nicotinamide adenine dinucleotide + 0.447201 prot_standard => Nicotinamide adenine dinucleotide - reduced + Xanthosine 5'-phosphate  (chloroplast)
   Note: Evidence and GPR from Uniprot or BRENDA

6. IMP:NAD+ oxidoreductase (reversible) (R01130_REV), EC 1.1.1.205
   Nicotinamide adenine dinucleotide - reduced + Xanthosine 5'-phosphate + 0.447201 prot_standard => H2O, water + H+, proton + Inosine 5-Monophosphate + Nicotinamide adenine dinucleotide  (chloroplast)
   Note: Evidence and GPR from Uniprot or BRENDA

7. ATP pyrophosphohydrolase (R00087), EC 3.1.4.1, 3.6.1.8, 3.6.1.9
   H2O, water + Adenosine 5-triphosphate + 0.447201 prot_standard => Adenosine 5-monophosphate + Diphosphate, Pyrophosphate + H+, proton  (chloroplast)

8. adenosine 5'-monophosphate phosphohydrolase (R00183), EC 3.1.3.5
   Adenosine 5-monophosphate + H2O, water + 0.447201 prot_standard => Orthophosphate + Adenosine  (chloroplast)
   Note: Evidence and GPR from Uniprot or BRENDA

9. ATP:adenosine 5'-phosphotransferase (R00185), EC 2.7.1.20
   Adenosine 5-triphosphate + Adenosine + 0.447201 prot_standard => Adenosine 5-monophosphate + Adenosine 5-diphosphate + H+, proton  (chloroplast)
   Note: Evidence and GPR from Uniprot or BRENDA

10. AMP:diphosphate phospho-D-ribosyltransferase (R00190), EC 2.4.2.7
   Adenosine 5-monophosphate + Diphosphate, Pyrophosphate + 0.0271564 prot_P31166 => Adenine + 5-Phosphoribosyl 1-pyrophosphate  (chloroplast)
   Genes: At1g27450

11. AMP:diphosphate phospho-D-ribosyltransferase (reversible) (R00190_REV), EC 2.4.2.7
   Adenine + 5-Phosphoribosyl 1-pyrophosphate + 0.785876 prot_P31166 => Adenosine 5-monophosphate + Diphosphate, Pyrophosphate  (chloroplast)
   Genes: At1g27450

12. UMP:diphosphate phospho-alpha-D-ribosyltransferase (R00966), EC 2.4.2.9
   Diphosphate, Pyrophosphate + Uridine 5-phosphate + 1.46607 prot_Q9M336 => 5-Phosphoribosyl 1-pyrophosphate + Uracil  (chloroplast)
   Genes: At3g53900

13. UMP:diphosphate phospho-alpha-D-ribosyltransferase (reversible) (R00966_REV), EC 2.4.2.9
   5-Phosphoribosyl 1-pyrophosphate + Uracil + 1.46607 prot_Q9M336 => Diphosphate, Pyrophosphate + Uridine 5-phosphate  (chloroplast)
   Genes: At3g53900

14. ATP:UMP phosphotransferase (R00158), EC 2.7.4.14, 2.7.4.22
   Adenosine 5-triphosphate + Uridine 5-phosphate + 1.17539 prot_Q9LSA9 => Adenosine 5-diphosphate + Uridine diphosphate  (chloroplast)
   Genes: At3g18680

15. ATP:UMP phosphotransferase (reversible) (R00158_REV), EC 2.7.4.14, 2.7.4.22
   Adenosine 5-diphosphate + Uridine diphosphate + 1.17539 prot_Q9LSA9 => Adenosine 5-triphosphate + Uridine 5-phosphate  (chloroplast)
   Genes: At3g18680

16. ATP:UDP phosphotransferase (R00156), EC 2.7.4.6
   Adenosine 5-triphosphate + Uridine diphosphate + 0.00284732 prot_G01474 => Adenosine 5-diphosphate + Uridine triphosphate  (chloroplast)
   Genes: ATN13_5G62130

17. ATP:GMP phosphotransferase (reversible) (R00332_REV), EC 2.7.4.8
   Adenosine 5-diphosphate + 2 H+, proton + Guanosine diphosphate + 0.126103 prot_Q94JM2 => Adenosine 5-triphosphate + GMP  (chloroplast)
   Genes: At3g06200
   Note: Imported from aragem model, gpr from Uniprot

18. ATP:GDP phosphotransferase (R00330), EC 2.7.4.6
   Adenosine 5-triphosphate + Guanosine diphosphate + 0.00284732 prot_G01474 => Adenosine 5-diphosphate + Guanosine triphosphate  (chloroplast)
   Genes: ATN13_5G62130

19. ATP:CMP phosphotransferase (reversible) (R00512_REV), EC 2.7.4.14, 2.7.4.25
   Adenosine 5-diphosphate + CDP + 0.447201 prot_standard => Adenosine 5-triphosphate + Cytidine 5-monophosphate  (chloroplast)
   Note: Imported from aragem model, gpr from Uniprot

20. ATP:GMP phosphotransferase (R00332), EC 2.7.4.8
   Adenosine 5-triphosphate + GMP + 0.126103 prot_Q94JM2 => Adenosine 5-diphosphate + 2 H+, proton + Guanosine diphosphate  (chloroplast)
   Genes: At3g06200
   Note: Imported from aragem model, gpr from Uniprot

21. ATP:IDP phosphotransferase (reversible) (R00722_REV), EC 2.7.4.6
   Adenosine 5-diphosphate + ITP + 0.00284732 prot_G01474 => Adenosine 5-triphosphate + H+, proton + IDP  (chloroplast)
   Genes: ATN13_5G62130

22. ATP:CMP phosphotransferase (R00512), EC 2.7.4.14, 2.7.4.25
   Adenosine 5-triphosphate + Cytidine 5-monophosphate + 0.447201 prot_standard => Adenosine 5-diphosphate + CDP  (chloroplast)
   Note: Imported from aragem model, gpr from Uniprot

23. 2'-deoxyadenosine 5'-diphosphate:oxidized-thioredoxin 2'-oxidoreductase (R02017), EC 1.17.4.1
   Adenosine 5-diphosphate + Thioredoxin + 0.447201 prot_standard => H2O, water + dADP + Thioredoxin disulfide  (chloroplast)
   Note: Evidence and GPR from Uniprot or BRENDA

24. GTP phosphohydrolase (R00335), EC 3.6.1.5, 3.6.5.1, 3.6.5.2, 3.6.5.3
   H2O, water + Guanosine triphosphate + 0.447201 prot_standard => Orthophosphate + H+, proton + Guanosine diphosphate  (chloroplast)
   Note: Imported from aragem model, gpr from Uniprot

25. ATP:IDP phosphotransferase (R00722), EC 2.7.4.6
   Adenosine 5-triphosphate + H+, proton + IDP + 0.00284732 prot_G01474 => Adenosine 5-diphosphate + ITP  (chloroplast)
   Genes: ATN13_5G62130

26. ATP:dTDP phosphotransferase (reversible) (R02093_REV_EXP_1), EC 2.7.4.6
   Adenosine 5-diphosphate + dTTP + 0.00342846 prot_O49203 => Adenosine 5-triphosphate + H+, proton + dTDP  (chloroplast)
   Genes: At4g11010

27. ATP:cytidine 5'-phosphotransferase (R00513_EXP_1), EC 2.7.1.213, 2.7.1.48
   Adenosine 5-triphosphate + Cytidine + 0.0537798 prot_Q9LK34 => Adenosine 5-diphosphate + H+, proton + Cytidine 5-monophosphate  (chloroplast)
   Genes: At3g27190
   Note: Imported from aragem model, gpr from Uniprot

28. ATP:dTDP phosphotransferase (reversible) (R02093_REV_EXP_2), EC 2.7.4.6
   Adenosine 5-diphosphate + dTTP + 0.00343365 prot_Q8LAH8 => Adenosine 5-triphosphate + H+, proton + dTDP  (chloroplast)
   Genes: At4g23900

29. ATP:cytidine 5'-phosphotransferase (R00513_EXP_2), EC 2.7.1.213, 2.7.1.48
   Adenosine 5-triphosphate + Cytidine + 0.053998 prot_Q9FKS0 => Adenosine 5-diphosphate + H+, proton + Cytidine 5-monophosphate  (chloroplast)
   Genes: At5g40870
   Note: Imported from aragem model, gpr from Uniprot

30. ATP:dTDP phosphotransferase (reversible) (R02093_REV_EXP_3), EC 2.7.4.6
   Adenosine 5-diphosphate + dTTP + 0.00340394 prot_O64903 => Adenosine 5-triphosphate + H+, proton + dTDP  (chloroplast)
   Genes: At5g63310

31. ATP:CDP phosphotransferase (R00570), EC 2.7.4.6
   Adenosine 5-triphosphate + CDP + 0.00284732 prot_G01474 => Adenosine 5-diphosphate + Cytidine triphosphate  (chloroplast)
   Genes: ATN13_5G62130

32. ATP:dCDP phosphotransferase (reversible) (R02326_REV_EXP_1), EC 2.7.4.6
   Adenosine 5-diphosphate + dCTP + 0.00342846 prot_O49203 => Adenosine 5-triphosphate + H+, proton + dCDP  (chloroplast)
   Genes: At4g11010

33. ATP:uridine 5'-phosphotransferase (R00964_EXP_1), EC 2.7.1.213, 2.7.1.48
   Adenosine 5-triphosphate + Uridine + 0.0537798 prot_Q9LK34 => Adenosine 5-diphosphate + H+, proton + Uridine 5-phosphate  (chloroplast)
   Genes: At3g27190
   Note: Imported from aragem model, gpr from Uniprot

34. ATP:dCDP phosphotransferase (reversible) (R02326_REV_EXP_2), EC 2.7.4.6
   Adenosine 5-diphosphate + dCTP + 0.00343365 prot_Q8LAH8 => Adenosine 5-triphosphate + H+, proton + dCDP  (chloroplast)
   Genes: At4g23900

35. ATP:uridine 5'-phosphotransferase (R00964_EXP_2), EC 2.7.1.213, 2.7.1.48
   Adenosine 5-triphosphate + Uridine + 0.053998 prot_Q9FKS0 => Adenosine 5-diphosphate + H+, proton + Uridine 5-phosphate  (chloroplast)
   Genes: At5g40870
   Note: Imported from aragem model, gpr from Uniprot

36. ATP:dCDP phosphotransferase (reversible) (R02326_REV_EXP_3), EC 2.7.4.6
   Adenosine 5-diphosphate + dCTP + 0.00340394 prot_O64903 => Adenosine 5-triphosphate + H+, proton + dCDP  (chloroplast)
   Genes: At5g63310

37. ATP:dADP phosphotransferase (R01137), EC 2.7.4.6
   Adenosine 5-triphosphate + dADP + 0.00284732 prot_G01474 => Adenosine 5-diphosphate + dATP  (chloroplast)
   Genes: ATN13_5G62130

38. ATP:dUDP phosphotransferase (reversible) (R02331_REV_EXP_1), EC 2.7.4.6
   Adenosine 5-diphosphate + dUTP + 0.00342846 prot_O49203 => Adenosine 5-triphosphate + dUDP  (chloroplast)
   Genes: At4g11010

39. ATP:guanosine 5'-phosphotransferase (R01228), EC 2.7.1.73
   Adenosine 5-triphosphate + H+, proton + Guanosine + 0.447201 prot_standard => Adenosine 5-diphosphate + GMP  (chloroplast)
   Note: Evidence and GPR from Uniprot or BRENDA

40. ATP:dUDP phosphotransferase (reversible) (R02331_REV_EXP_2), EC 2.7.4.6
   Adenosine 5-diphosphate + dUTP + 0.00343365 prot_Q8LAH8 => Adenosine 5-triphosphate + dUDP  (chloroplast)
   Genes: At4g23900

41. xanthosine-5'-phosphate:ammonia ligase (AMP-forming) (R01230), EC 6.3.5.2
   Adenosine 5-triphosphate + Xanthosine 5'-phosphate + Ammonia + 0.447201 prot_standard => Adenosine 5-monophosphate + Diphosphate, Pyrophosphate + 2 H+, proton + GMP  (chloroplast)
   Note: Evidence and GPR from Uniprot or BRENDA

42. dCMP aminohydrolase (R01663), EC 3.5.4.12
   H2O, water + H+, proton + dCMP + 0.447201 prot_standard => dUMP + Ammonia  (chloroplast)
   Note: Evidence and GPR from Uniprot or BRENDA

43. 5,10-methylenetetrahydrofolate,NADPH:dUMP C-methyltransferase (R06613), EC 2.1.1.148
   Nicotinamide adenine dinucleotide phosphate - reduced + H+, proton + 5,10-Methylenetetrahydrofolate + dUMP + 0.447201 prot_standard => Nicotinamide adenine dinucleotide phosphate + 5,6,7,8-Tetrahydrofolate + dTMP  (chloroplast)
   Note: Evidence and GPR from Uniprot or BRENDA

44. ATP:dTMP phosphotransferase (R02094), EC 2.7.4.12, 2.7.4.9
   Adenosine 5-triphosphate + H+, proton + dTMP + 0.447201 prot_standard => Adenosine 5-diphosphate + dTDP  (chloroplast)
   Note: Imported from aragem model, gpr from Uniprot

45. ATP:dUDP phosphotransferase (reversible) (R02331_REV_EXP_3), EC 2.7.4.6
   Adenosine 5-diphosphate + dUTP + 0.00340394 prot_O64903 => Adenosine 5-triphosphate + dUDP  (chloroplast)
   Genes: At5g63310

46. xanthosine-5'-phosphate:L-glutamine amido-ligase (AMP-forming) (R01231), EC 6.3.5.2
   H2O, water + Adenosine 5-triphosphate + Glutamine + Xanthosine 5'-phosphate + 0.447201 prot_standard => Adenosine 5-monophosphate + Diphosphate, Pyrophosphate + Glutamate + 2 H+, proton + GMP  (chloroplast)
   Note: Evidence and GPR from Uniprot or BRENDA

47. ATP:dGDP phosphotransferase (R01857_EXP_1), EC 2.7.4.6
   Adenosine 5-triphosphate + H+, proton + dGDP + 0.00342846 prot_O49203 => Adenosine 5-diphosphate + dGTP  (chloroplast)
   Genes: At4g11010

48. ATP:dGDP phosphotransferase (R01857_EXP_2), EC 2.7.4.6
   Adenosine 5-triphosphate + H+, proton + dGDP + 0.00343365 prot_Q8LAH8 => Adenosine 5-diphosphate + dGTP  (chloroplast)
   Genes: At4g23900

49. ATP:dGDP phosphotransferase (R01857_EXP_3), EC 2.7.4.6
   Adenosine 5-triphosphate + H+, proton + dGDP + 0.00340394 prot_O64903 => Adenosine 5-diphosphate + dGTP  (chloroplast)
   Genes: At5g63310

50. cytidine aminohydrolase (R01878), EC 3.5.4.5
   H2O, water + H+, proton + Cytidine + 0.447201 prot_standard => Uridine + Ammonia  (chloroplast)
   Note: Evidence and GPR from Uniprot or BRENDA

51. GTP:uridine 5'-phosphotransferase (R00968_EXP_1), EC 2.7.1.48
   Uridine + Guanosine triphosphate + 4.70573 prot_Q9LK34 => H+, proton + Uridine 5-phosphate + Guanosine diphosphate  (chloroplast)
   Genes: At3g27190
   Note: Imported from aragem model, gpr from Uniprot

52. 2'-deoxyguanosine 5'-diphosphate:oxidized-thioredoxin 2'-oxidoreductase (R02019), EC 1.17.4.1
   3 H+, proton + Thioredoxin + Guanosine diphosphate + 0.447201 prot_standard => H2O, water + Thioredoxin disulfide + dGDP  (chloroplast)
   Note: Evidence and GPR from Uniprot or BRENDA

53. cytidine-5'-monophosphate phosphohydrolase (R00511), EC 3.1.3.5, 3.1.3.91
   H2O, water + Cytidine 5-monophosphate + 0.447201 prot_standard => Orthophosphate + Cytidine  (chloroplast)
   Note: Evidence and GPR from Uniprot or BRENDA

54. GTP:cytidine 5'-phosphotransferase (R00517_EXP_1), EC 2.7.1.48
   Cytidine + Guanosine triphosphate + 4.70573 prot_Q9LK34 => H+, proton + Cytidine 5-monophosphate + Guanosine diphosphate  (chloroplast)
   Genes: At3g27190
   Note: Imported from aragem model, gpr from Uniprot

55. 2'-deoxycytidine diphosphate:oxidized-thioredoxin 2'-oxidoreductase (R02024), EC 1.17.4.1
   3 H+, proton + CDP + Thioredoxin + 0.447201 prot_standard => H2O, water + Thioredoxin disulfide + dCDP  (chloroplast)
   Note: Evidence and GPR from Uniprot or BRENDA

56. uridine 5'-monophosphate phosphohydrolase (R00963), EC 3.1.3.5
   H2O, water + Uridine 5-phosphate + 0.447201 prot_standard => Orthophosphate + Uridine  (chloroplast)
   Note: Evidence and GPR from Uniprot or BRENDA

57. GTP:uridine 5'-phosphotransferase (R00968_EXP_2), EC 2.7.1.48
   Uridine + Guanosine triphosphate + 4.72483 prot_Q9FKS0 => H+, proton + Uridine 5-phosphate + Guanosine diphosphate  (chloroplast)
   Genes: At5g40870
   Note: Imported from aragem model, gpr from Uniprot

58. ATP:dTDP phosphotransferase (R02093_EXP_1), EC 2.7.4.6
   Adenosine 5-triphosphate + H+, proton + dTDP + 0.0486281 prot_O49203 => Adenosine 5-diphosphate + dTTP  (chloroplast)
   Genes: At4g11010

59. ATP:dTDP phosphotransferase (R02093_EXP_2), EC 2.7.4.6
   Adenosine 5-triphosphate + H+, proton + dTDP + 0.0487018 prot_Q8LAH8 => Adenosine 5-diphosphate + dTTP  (chloroplast)
   Genes: At4g23900

60. ATP:dTDP phosphotransferase (R02093_EXP_3), EC 2.7.4.6
   Adenosine 5-triphosphate + H+, proton + dTDP + 0.0482804 prot_O64903 => Adenosine 5-diphosphate + dTTP  (chloroplast)
   Genes: At5g63310

61. ATP:deoxyuridine 5'-phosphotransferase (R02099), EC 2.7.1.145, 2.7.1.21
   Adenosine 5-triphosphate + H+, proton + Deoxyuridine + 0.447201 prot_standard => Adenosine 5-diphosphate + dUMP  (chloroplast)
   Note: Imported from aragem model, gpr from Uniprot

62. dUTP nucleotidohydrolase (R02100), EC 3.6.1.23
   H2O, water + H+, proton + dUTP + 0.447201 prot_standard => Diphosphate, Pyrophosphate + dUMP  (chloroplast)
   Note: Evidence and GPR from Uniprot or BRENDA

63. ATP:dCDP phosphotransferase (R02326_EXP_1), EC 2.7.4.6
   Adenosine 5-triphosphate + H+, proton + dCDP + 0.0674371 prot_O49203 => Adenosine 5-diphosphate + dCTP  (chloroplast)
   Genes: At4g11010

64. dCTP aminohydrolase (R02325), EC 3.5.4.13
   H2O, water + dCTP + 0.447201 prot_standard => 3 H+, proton + dUTP + Ammonia  (chloroplast)
   Note: Evidence and GPR from Uniprot or BRENDA

65. ATP:dCDP phosphotransferase (R02326_EXP_2), EC 2.7.4.6
   Adenosine 5-triphosphate + H+, proton + dCDP + 0.0675393 prot_Q8LAH8 => Adenosine 5-diphosphate + dCTP  (chloroplast)
   Genes: At4g23900

66. ATP:dCDP phosphotransferase (R02326_EXP_3), EC 2.7.4.6
   Adenosine 5-triphosphate + H+, proton + dCDP + 0.0669549 prot_O64903 => Adenosine 5-diphosphate + dCTP  (chloroplast)
   Genes: At5g63310

67. deoxycytidine aminohydrolase (R02485), EC 3.5.4.5
   H2O, water + H+, proton + Deoxycytidine + 0.447201 prot_standard => Deoxyuridine + Ammonia  (chloroplast)
   Note: Evidence and GPR from Uniprot or BRENDA

68. UTP:formate 2'-oxidoreductase (R11635), EC 1.1.98.6
   Formate + Uridine triphosphate + H+, proton + 0.447201 prot_standard => H2O, water + dUTP + CO2, carbon dioxide  (chloroplast)
   Note: Evidence and GPR from Uniprot or BRENDA

69. guanosine 5'-monophosphate phosphohydrolase (R01227), EC 3.1.3.5
   H2O, water + GMP + 0.447201 prot_standard => Orthophosphate + 2 H+, proton + Guanosine  (chloroplast)
   Note: Evidence and GPR from Uniprot or BRENDA

70. GTP:cytidine 5'-phosphotransferase (R00517_EXP_2), EC 2.7.1.48
   Cytidine + Guanosine triphosphate + 4.72483 prot_Q9FKS0 => H+, proton + Cytidine 5-monophosphate + Guanosine diphosphate  (chloroplast)
   Genes: At5g40870
   Note: Imported from aragem model, gpr from Uniprot

71. ATP:dUDP phosphotransferase (R02331_EXP_1), EC 2.7.4.6
   Adenosine 5-triphosphate + dUDP + 0.00342846 prot_O49203 => Adenosine 5-diphosphate + dUTP  (chloroplast)
   Genes: At4g11010

72. ATP:dUDP phosphotransferase (R02331_EXP_2), EC 2.7.4.6
   Adenosine 5-triphosphate + dUDP + 0.00343365 prot_Q8LAH8 => Adenosine 5-diphosphate + dUTP  (chloroplast)
   Genes: At4g23900

73. ATP:dUDP phosphotransferase (R02331_EXP_3), EC 2.7.4.6
   Adenosine 5-triphosphate + dUDP + 0.00340394 prot_O64903 => Adenosine 5-diphosphate + dUTP  (chloroplast)
   Genes: At5g63310

74. 2'-deoxyuridine 5'-diphosphate:oxidized-thioredoxin 2'-oxidoreductase (R02018), EC 1.17.4.1
   Uridine diphosphate + Thioredoxin + 0.447201 prot_standard => H2O, water + Thioredoxin disulfide + dUDP  (chloroplast)
   Note: Evidence and GPR from Uniprot or BRENDA

75. N6-(1,2-dicarboxyethyl)AMP AMP-lyase (fumarate-forming) (R01083_EXP_2), EC 4.3.2.2
   adenylo-succinate + 1.85307 prot_G01165 => Adenosine 5-monophosphate + Fumarate  (chloroplast)
   Genes: ATN13_4G25710

Genes: ATN13_5G35800, ATN13_5G62130, At3g18680, At1g27450, At3g06200, At3g27190, At5g40870, At3g53900, ATN13_1G41600, ATN13_4G25710, At4g11010, At4g23900, At5g63310